One subsystem of AGORA2 Enterococcus sp GMD4E, a genome-scale metabolic model of Enterococcus sp GMD4E, version 2.01: 4 reactions and 4 genes.

reaction | equation | compartment | EC | gene rule | PMID
glutamate racemase | D-Glutamate ⇌ L-glutamate | cytosol | 5.1.1.3 | GMD4E_RS16865 | -
Glutamine Synthetase | ATP + L-glutamate + Ammonium → ADP + L-glutamine + H+ + phosphate | cytosol | 6.3.1.2 | GMD4E_RS20200 | -
glutaminase | L-glutamine + H2O → L-glutamate + Ammonium | cytosol | 1.4.1.13, 1.4.7.1, 3.5.1.2, 3.5.1.38, 4.3.3.6, 6.3.4.2, 6.3.5.2, 6.3.5.4, 6.3.5.5 | GMD4E_RS18530 | -
glutamate dehydrogenase (NADP) | L-glutamate + H2O + NADP+ ⇌ 2-Oxoglutarate + H+ + NADPH + Ammonium | cytosol | 1.4.1.4 | GMD4E_RS22385 | -

Genes: GMD4E_RS20200, GMD4E_RS22385, GMD4E_RS18530, GMD4E_RS16865

Subsystem: Glutamate metabolism